# De Novo Triacylglycerol Biosynthesis TG(20:2(11Z,14Z)/22:5(4Z,7Z,10Z,13Z,16Z)/20:4(8Z,11Z,14Z,17Z)) (PW162052)

Organism: Bos taurus
Category: Metabolic
Propagated by homology from PW035703

## Reactions among these elements
1. Dihydroxyacetone phosphate + NADH => Glycerol 3-phosphate + NAD; catalysed by Glycerol-3-phosphate dehydrogenase [NAD(+)], cytoplasmic (GPD1)
2. Eicosadienoyl-CoA + Glycerol 3-phosphate => Coenzyme A + LysoPA(20:2(11Z,14Z)/0:0); catalysed by Glycerol-3-phosphate acyltransferase (GNPAT)
3. LysoPA(20:2(11Z,14Z)/0:0) + Osbondoyl-CoA => Coenzyme A + PA(20:2(11Z,14Z)/22:5(4Z,7Z,10Z,13Z,16Z)); catalysed by 1-Acyl-sn-glycerol-3-phosphate acyltransferase (AGPAT1)
4. PA(20:2(11Z,14Z)/22:5(4Z,7Z,10Z,13Z,16Z)) + Water => DG(20:2(11Z,14Z)/22:5(4Z,7Z,10Z,13Z,16Z)/0:0) + Phosphate; catalysed by Phosphatidate phosphatase
5. DG(20:2(11Z,14Z)/22:5(4Z,7Z,10Z,13Z,16Z)/0:0) + Eicosatetraenoyl-CoA => TG(20:2(11Z,14Z)/22:5(4Z,7Z,10Z,13Z,16Z)/20:4(8Z,11Z,14Z,17Z)) + Coenzyme A; catalysed by Diacylglycerol O-acyltransferase

## Proteins
Glycerol-3-phosphate dehydrogenase [NAD(+)], cytoplasmic (GPD1, Q5EA88)

## Metabolites
Coenzyme A; DG(20:2(11Z,14Z)/22:5(4Z,7Z,10Z,13Z,16Z)/0:0); Dihydroxyacetone phosphate; Eicosadienoyl-CoA; Eicosatetraenoyl-CoA; Glycerol 3-phosphate; Hydrogen Ion; LysoPA(20:2(11Z,14Z)/0:0); NAD; NADH; Osbondoyl-CoA; PA(20:2(11Z,14Z)/22:5(4Z,7Z,10Z,13Z,16Z)); Phosphate; TG(20:2(11Z,14Z)/22:5(4Z,7Z,10Z,13Z,16Z)/20:4(8Z,11Z,14Z,17Z)); Water

## Summary
A triglyceride (TG, triacylglycerol, TAG, or triacylglyceride) is an ester derived from glycerol and three fatty acids. Triglycerides are the main constituents of body fat in humans and other animals, as well as vegetable fat. They are also present in the blood to enable the bidirectional transference of adipose fat and blood glucose from the liver, and are a major component of human skin oils. (Wikipedia) De novo biosynthesis of triglycerides is also known as the phosphatidic acid pathway, and it is mainly associated with the liver and adipose tissue. All membrane-localized enzymes are coloured dark green in the image. First, dihydroxyacetone phosphate (or glycerone phosphate) from glycolysis is used by the cytosolic enzyme glycerol-3-phosphate dehydrogenase [NAD(+)] to synthesize sn-glycerol 3-phosphate. Second, the mitochondrial outer membrane enzyme glycerol-3-phosphate acyltransferase esterifies an acyl-group to the sn-1 position of sn-glycerol 3-phosphate to form 1-acyl-sn-glycerol 3-phosphate (lysophosphatidic acid or LPA). The next three steps are localized to the endoplasmic reticulum membrane. The enzyme 1-acyl-sn-glycerol-3-phosphate acyltransferase converts LPA into phosphatidic acid (1,2-diacyl-sn-glycerol 3-phosphate) by esterifying an acyl-group to the sn-2 position of the glycerol backbone. Next, magnesium-dependent phosphatidate phosphatase catalyzes the conversion of phosphatidic acid into diacylglycerol. Last, the enzyme diacylglycerol O-acyltransferase synthesizes triacylglycerol from diacylglycerol and a fatty acyl-CoA.